Pathway: Cyanoamino acid metabolism - Brucella sp. JSBI001
KEGG pathway bruc00460
Organism: Brucella sp. JSBI001 (Prokaryotes > Bacteria > Alphaproteobacteria > Brucella)
The steps and any description are KEGG's general ones. This genome's genes are matched to them by orthology.
Only part of this genome's gene assignments is listed here.
Class: Metabolism > Metabolism of other amino acids

Reactions:
* L-Asparagine => L-Aspartate. L-Asparagine + H2O <=> L-Aspartate + Ammonia (R00485, EC 3.5.1.1). Catalysed by L-asparaginase: LJ361_07200; L-asparaginase / beta-aspartyl-peptidase: LJ361_08130, LJ361_12865.
* 3-Cyano-L-alanine => gamma-Glutamyl-beta-cyanoalanine. 3-Cyano-L-alanine + L-Glutamate <=> gamma-Glutamyl-beta-cyanoalanine + H2O (R03970, EC 2.3.2.2). Catalysed by gamma-glutamyltranspeptidase / glutathione hydrolase: ggt (LJ361_11445).
* 3-Aminopropiononitrile => gamma-Glutamyl-beta-aminopropiononitrile. 3-Aminopropiononitrile + L-Glutamate <=> gamma-Glutamyl-beta-aminopropiononitrile + H2O (R03971, EC 2.3.2.2). Catalysed by gamma-glutamyltranspeptidase / glutathione hydrolase: ggt.
